A KEGG organism pathway
Organism: Paenibacillus sp. FSL H7-0737 (Prokaryotes > Bacteria > Bacilli > Paenibacillus)
Derived from the reference map by orthology, which does not show that the pathway is active here.

Reactions
di-trans,poly-cis-Undecaprenyl diphosphate => di-trans,poly-cis-Undecaprenyl phosphate. di-trans,poly-cis-Undecaprenyl diphosphate + H2O <=> di-trans,poly-cis-Undecaprenyl phosphate + Orthophosphate (R05627, EC 3.6.1.27). Catalysed by undecaprenyl-diphosphatase: H70737_22285, H70737_19915, H70737_08765; undecaprenyl-diphosphatase: H70737_06535, H70737_12155.
UDP-N-acetyl-D-glucosamine + di-trans,poly-cis-Undecaprenyl phosphate => N-Acetyl-alpha-D-glucosaminyl-diphospho-ditrans,octacis-undecaprenol. UDP-N-acetyl-D-glucosamine + di-trans,poly-cis-Undecaprenyl phosphate <=> N-Acetyl-alpha-D-glucosaminyl-diphospho-ditrans,octacis-undecaprenol + UMP (R12859, EC 2.7.8.33). Catalysed by UDP-GlcNAc:undecaprenyl-phosphate/decaprenyl-phosphate GlcNAc-1-phosphate transferase: H70737_28365.
N-Acetyl-alpha-D-glucosaminyl-diphospho-ditrans,octacis-undecaprenol + UDP-N-acetyl-D-mannosamine => N-Acetyl-beta-D-mannosaminyl-(1->4)-N-acetyl-alpha-D-glucosaminyl-diphospho-ditrans,octacis-undecaprenol. UDP-N-acetyl-D-mannosamine + N-Acetyl-alpha-D-glucosaminyl-diphospho-ditrans,octacis-undecaprenol <=> N-Acetyl-beta-D-mannosaminyl-(1->4)-N-acetyl-alpha-D-glucosaminyl-diphospho-ditrans,octacis-undecaprenol + UDP (R06129, EC 2.4.1.187). Catalysed by N-acetylglucosaminyldiphosphoundecaprenol N-acetyl-beta-D-mannosaminyltransferase: H70737_02080, H70737_28370, H70737_04815.
UDP-D-glucose + 1,2-Diacyl-sn-glycerol => beta-Glc-DAG. UDP-D-glucose + 1,2-Diacyl-sn-glycerol <=> UDP + beta-Glc-DAG (R12898, EC 2.4.1.315). Catalysed by processive 1,2-diacylglycerol beta-glucosyltransferase: H70737_22530, H70737_06530, H70737_04985.
UDP-D-glucose + beta-Glc-DAG => Glc2-DAG. UDP-D-glucose + beta-Glc-DAG <=> UDP + Glc2-DAG (R12899, EC 2.4.1.315). Catalysed by processive 1,2-diacylglycerol beta-glucosyltransferase: H70737_22530, H70737_06530, H70737_04985.
Phosphatidylglycerol + Glc2-DAG => GroP-Glc2DAG. Phosphatidylglycerol + Glc2-DAG <=> 1,2-Diacyl-sn-glycerol + GroP-Glc2DAG (R12900, EC 2.7.8.20). Catalysed by lipoteichoic acid synthase: H70737_10085.
Phosphatidylglycerol + GroP-Glc2DAG => Polyglycerolphosphate lipoteichoic acid. n Phosphatidylglycerol + GroP-Glc2DAG <=> n 1,2-Diacyl-sn-glycerol + Polyglycerolphosphate lipoteichoic acid (R12901). Catalysed by lipoteichoic acid synthase: H70737_10085.
Phosphatidylglycerol + GroP-Gal-Glc-DAG => Polyglycerolphosphate lipoteichoic acid. n Phosphatidylglycerol + GroP-Gal-Glc-DAG <=> n 1,2-Diacyl-sn-glycerol + Polyglycerolphosphate lipoteichoic acid (R12813). Catalysed by lipoteichoic acid synthase: H70737_10085.

Other genes on the map
H70737_19675: transcriptional regulator [K01005; EC 2.7.8.-]
H70737_17590: hypothetical protein [K01005; EC 2.7.8.-]
H70737_23265: transcriptional regulator [K01005; EC 2.7.8.-]
H70737_30230: transcriptional regulator [K01005; EC 2.7.8.-]
H70737_20480: transcriptional regulator [K01005; EC 2.7.8.-]

Name of this pathway: Teichoic acid biosynthesis - Paenibacillus sp. FSL H7-0737
KEGG pathway paej00552
Class: Metabolism > Glycan biosynthesis and metabolism

Teichoic acids (TAs) are a class of cell surface glycopolymers found in the cell wall of Gram-positive bacteria. They are anionic polymers consisting of glycerol phosphate (GroP) or ribitol phosphate (RboP) repeat units linked by phosphodiester bonds. There are two types of teichoic acids: wall teichoic acid (WTA), which is attached to peptidoglycan by a disaccharide linkage unit, and lipoteichoic acid (LTA), which is attached to the plasma membrane by the Glc-DAG anchor. The repat units of both WTA and LTA may further be modified by glycosyl residues and/or D-alanine esters, generating structural variations.
